One subsystem of KBase model GCF_001514435.1, a genome-scale metabolic model of Streptococcus thermophilus: 13 reactions and 8 genes.
The model file names no subsystems; reactions are grouped by the subsystem or pathway that their identifiers have in BiGG, VMH, KEGG or MetaCyc, so a group may be only a fragment of its pathway.

- L-Glutamine + Chorismate <-> L-Glutamate + ADC in the cytosol. chorismate:L-glutamine aminotransferase (EC 2.6.1.85), encoded by AVT04_RS07055 or AVT04_RS07055 or AVT04_RS01090.
- ATP + L-Glutamate + Dihydropteroate -> ADP + Phosphate + H+ + Dihydrofolate in the cytosol. 7,8-dihydropteroate:L-glutamate ligase (ADP-forming) (EC 6.3.2.12, 6.3.2.17), encoded by AVT04_RS07285 and AVT04_RS02835.
- ATP + L-Glutamate + Tetrahydrofolate -> ADP + Phosphate + H+ + THF-L-glutamate in the cytosol. Tetrahydrofolate:L-glutamate gamma-ligase (ADP-forming) (EC 6.3.2.17), encoded by AVT04_RS07285 and AVT04_RS02835.
- ADC -> Pyruvate + H+ + ABEE in the cytosol. 4-amino-4-deoxychorismate pyruvate-lyase (EC 4.1.3.38), encoded by AVT04_RS01090.
- ABEE + 2-Amino-4-hydroxy-6-hydroxymethyl-7-8-dihydropteridinediphosphate -> PPi + H+ + Dihydropteroate in the cytosol. 2-amino-4-hydroxy-6-hydroxymethyl-7,8-dihydropteridine-diphosphate:4-aminobenzoate 2-amino-4-hydroxydihydropteridine-6-methenyltransferase (EC 2.5.1.15), encoded by AVT04_RS07300.
- ABEE + 6-hydroxymethyl dihydropterin <-> H2O + Dihydropteroate in the cytosol. 2-amino-4-hydroxy-6-hydroxymethyl-7,8-dihydropteridine:4-aminobenzoate 2-amino-4-hydroxydihydropteridine-6-methenyltransferase (EC 2.5.1.15), encoded by AVT04_RS07300.
- H2O + GTP -> Formamidopyrimidine nucleoside triphosphate in the cytosol. GTP 8,9-hydrolase (EC 3.5.4.16), encoded by AVT04_RS07295.
- H2O + Formamidopyrimidine nucleoside triphosphate <-> Formate + H+ + 2,5-Diaminopyrimidine nucleoside triphosphate in the cytosol. formamidopyrimidine nucleoside triphosphate amidohydrolase (EC 3.5.4.16), encoded by AVT04_RS07295.
- 2,5-Diaminopyrimidine nucleoside triphosphate <-> 2,5-Diamino-6-(5'-triphosphoryl-3',4'-trihydroxy-2'-oxopentyl)- amino-4-oxopyrimidine in the cytosol. 2,5-Diaminopyrimidine nucleoside triphosphate mutase (EC 3.5.4.16), encoded by AVT04_RS07295.
- 2,5-Diamino-6-(5'-triphosphoryl-3',4'-trihydroxy-2'-oxopentyl)- amino-4-oxopyrimidine -> H2O + 7,8-Dihydroneopterin 3'-triphosphate in the cytosol. 2-Amino-4-hydroxy-6-(erythro-1,2,3-trihydroxypropyl) dihydropteridine triphosphate hydrolase (EC 3.5.4.16), encoded by AVT04_RS07295.
- 3 H2O + 7,8-Dihydroneopterin 3'-triphosphate -> 3 Phosphate + 3 H+ + Dihydroneopterin in the cytosol. 2-Amino-4-hydroxy-6-(erythro-1,2,3-trihydroxypropyl) dihydropteridine triphosphate phosphohydrolase (alkaline optimum) (EC 3.1.3.1), no gene assigned.
- Dihydroneopterin <-> Glycolaldehyde + 6-hydroxymethyl dihydropterin in the cytosol. 2-amino-4-hydroxy-6-(D-erythro-1,2,3-trihydroxypropyl)-7,8-dihydropteridine glycolaldehyde-lyase (EC 4.1.2.25), encoded by AVT04_RS07310.
- ATP + 6-hydroxymethyl dihydropterin <-> AMP + H+ + 2-Amino-4-hydroxy-6-hydroxymethyl-7-8-dihydropteridinediphosphate in the cytosol. ATP:2-amino-4-hydroxy-6-hydroxymethyl-7,8-dihydropteridine 6'-pyrophosphotransferase (EC 2.7.6.3), encoded by AVT04_RS07315.

Genes: AVT04_RS07300, AVT04_RS07310, AVT04_RS07295, AVT04_RS07315, AVT04_RS01090, AVT04_RS07055, AVT04_RS07285, AVT04_RS02835

Subsystem: Folate biosynthesis